A KEGG organism pathway
Organism: Salpingoeca rosetta (Eukaryotes > Protists > other Opisthokonta > Choanoflagellates) (part 1 of 8)
Genes are placed on KEGG's reference pathway by orthology. The organism may not use every step.

[Reaction sequence 1 (genes listed for only part of it)]
Step 1: Palmitoyl-CoA <=> trans-Hexadec-2-enoyl-CoA. Palmitoyl-CoA + FAD <=> trans-Hexadec-2-enoyl-CoA + FADH2 (R01279, EC 1.3.3.6, 1.3.8.7, 1.3.8.8). Catalysed by acyl-CoA oxidase: PTSG_00839; acyl-CoA dehydrogenase: PTSG_04774, PTSG_10677; long-chain-acyl-CoA dehydrogenase: PTSG_02553.
Step 2: trans-Hexadec-2-enoyl-CoA <=> (S)-3-Hydroxyhexadecanoyl-CoA. (S)-3-Hydroxyhexadecanoyl-CoA <=> trans-Hexadec-2-enoyl-CoA + H2O (R04738, EC 4.2.1.17). Catalysed by enoyl-CoA hydratase: PTSG_03836; enoyl-CoA hydratase / long-chain 3-hydroxyacyl-CoA dehydrogenase: PTSG_07214.
Step 3: (S)-3-Hydroxyhexadecanoyl-CoA <=> 3-Oxopalmitoyl-CoA. (S)-3-Hydroxyhexadecanoyl-CoA + NAD+ <=> 3-Oxopalmitoyl-CoA + NADH + H+ (R04737, EC 1.1.1.211). Catalysed by enoyl-CoA hydratase / long-chain 3-hydroxyacyl-CoA dehydrogenase: PTSG_07214.
Step 4: 3-Oxopalmitoyl-CoA <=> Tetradecanoyl-CoA + Acetyl-CoA. Tetradecanoyl-CoA + Acetyl-CoA <=> CoA + 3-Oxopalmitoyl-CoA (R03991, EC 2.3.1.16). Catalysed by acetyl-CoA acyltransferase 2: PTSG_00975; acetyl-CoA acyltransferase: PTSG_10306; acetyl-CoA acyltransferase 1: PTSG_02048.
Step 5: Tetradecanoyl-CoA <=> trans-Tetradec-2-enoyl-CoA. Tetradecanoyl-CoA + FAD <=> trans-Tetradec-2-enoyl-CoA + FADH2 (R03990, EC 1.3.3.6, 1.3.8.7, 1.3.8.8). Catalysed by acyl-CoA oxidase: PTSG_00839; acyl-CoA dehydrogenase: PTSG_04774, PTSG_10677; long-chain-acyl-CoA dehydrogenase: PTSG_02553.
Step 6: trans-Tetradec-2-enoyl-CoA <=> (S)-3-Hydroxytetradecanoyl-CoA. (S)-3-Hydroxytetradecanoyl-CoA <=> trans-Tetradec-2-enoyl-CoA + H2O (R04740, EC 4.2.1.17). Catalysed by enoyl-CoA hydratase: PTSG_03836; enoyl-CoA hydratase / long-chain 3-hydroxyacyl-CoA dehydrogenase: PTSG_07214.
Step 7: (S)-3-Hydroxytetradecanoyl-CoA <=> 3-Oxotetradecanoyl-CoA. (S)-3-Hydroxytetradecanoyl-CoA + NAD+ <=> 3-Oxotetradecanoyl-CoA + NADH (R04739, EC 1.1.1.211). Catalysed by enoyl-CoA hydratase / long-chain 3-hydroxyacyl-CoA dehydrogenase: PTSG_07214.
Step 8: 3-Oxotetradecanoyl-CoA <=> Lauroyl-CoA + Acetyl-CoA. Lauroyl-CoA + Acetyl-CoA <=> CoA + 3-Oxotetradecanoyl-CoA (R03858, EC 2.3.1.16). Catalysed by acetyl-CoA acyltransferase 2: PTSG_00975; acetyl-CoA acyltransferase: PTSG_10306; acetyl-CoA acyltransferase 1: PTSG_02048.
Step 9: Lauroyl-CoA <=> 2-trans-Dodecenoyl-CoA. Lauroyl-CoA + FAD <=> 2-trans-Dodecenoyl-CoA + FADH2 (R03857, EC 1.3.3.6, 1.3.8.7, 1.3.8.8). Catalysed by acyl-CoA oxidase: PTSG_00839; acyl-CoA dehydrogenase: PTSG_04774, PTSG_10677; long-chain-acyl-CoA dehydrogenase: PTSG_02553.
Step 10: 2-trans-Dodecenoyl-CoA <=> (S)-3-Hydroxydodecanoyl-CoA. (S)-3-Hydroxydodecanoyl-CoA <=> 2-trans-Dodecenoyl-CoA + H2O (R04170, EC 4.2.1.17). Catalysed by enoyl-CoA hydratase: PTSG_03836; enoyl-CoA hydratase / long-chain 3-hydroxyacyl-CoA dehydrogenase: PTSG_07214.
Step 11: (S)-3-Hydroxydodecanoyl-CoA <=> 3-Oxododecanoyl-CoA. (S)-3-Hydroxydodecanoyl-CoA + NAD+ <=> 3-Oxododecanoyl-CoA + NADH + H+ (R04741, EC 1.1.1.211). Catalysed by enoyl-CoA hydratase / long-chain 3-hydroxyacyl-CoA dehydrogenase: PTSG_07214.
Step 12: 3-Oxododecanoyl-CoA <=> Decanoyl-CoA + Acetyl-CoA. Decanoyl-CoA + Acetyl-CoA <=> CoA + 3-Oxododecanoyl-CoA (R04742, EC 2.3.1.16). Catalysed by acetyl-CoA acyltransferase 2: PTSG_00975; acetyl-CoA acyltransferase: PTSG_10306; acetyl-CoA acyltransferase 1: PTSG_02048.
Step 13: Decanoyl-CoA <=> trans-Dec-2-enoyl-CoA. Decanoyl-CoA + FAD <=> trans-Dec-2-enoyl-CoA + FADH2 (R04754, EC 1.3.3.6, 1.3.8.7, 1.3.8.8). Catalysed by acyl-CoA oxidase: PTSG_00839; acyl-CoA dehydrogenase: PTSG_04774, PTSG_10677; long-chain-acyl-CoA dehydrogenase: PTSG_02553.
Step 14: trans-Dec-2-enoyl-CoA <=> (S)-Hydroxydecanoyl-CoA. (S)-Hydroxydecanoyl-CoA <=> trans-Dec-2-enoyl-CoA + H2O (R04744, EC 4.2.1.17). Catalysed by enoyl-CoA hydratase: PTSG_03836; enoyl-CoA hydratase / long-chain 3-hydroxyacyl-CoA dehydrogenase: PTSG_07214.
Step 15: (S)-Hydroxydecanoyl-CoA <=> 3-Oxodecanoyl-CoA. (S)-Hydroxydecanoyl-CoA + NAD+ <=> 3-Oxodecanoyl-CoA + NADH + H+ (R04743, EC 1.1.1.211). Catalysed by enoyl-CoA hydratase / long-chain 3-hydroxyacyl-CoA dehydrogenase: PTSG_07214.
Step 16: 3-Oxodecanoyl-CoA <=> Octanoyl-CoA + Acetyl-CoA. Octanoyl-CoA + Acetyl-CoA <=> CoA + 3-Oxodecanoyl-CoA (R03778, EC 2.3.1.16). Catalysed by acetyl-CoA acyltransferase 2: PTSG_00975; acetyl-CoA acyltransferase: PTSG_10306; acetyl-CoA acyltransferase 1: PTSG_02048.
Step 17: Octanoyl-CoA <=> trans-Oct-2-enoyl-CoA. Octanoyl-CoA + FAD <=> trans-Oct-2-enoyl-CoA + FADH2 (R03777, EC 1.3.3.6, 1.3.8.7, 1.3.8.8). Catalysed by acyl-CoA oxidase: PTSG_00839; acyl-CoA dehydrogenase: PTSG_04774, PTSG_10677; long-chain-acyl-CoA dehydrogenase: PTSG_02553.
Step 18: trans-Oct-2-enoyl-CoA <=> (S)-3-Hydroxyoctanoyl-CoA. (S)-3-Hydroxyoctanoyl-CoA <=> trans-Oct-2-enoyl-CoA + H2O (R04746, EC 4.2.1.17). Catalysed by enoyl-CoA hydratase: PTSG_03836; enoyl-CoA hydratase / long-chain 3-hydroxyacyl-CoA dehydrogenase: PTSG_07214.
Step 19: (S)-3-Hydroxyoctanoyl-CoA <=> 3-Oxooctanoyl-CoA. (S)-3-Hydroxyoctanoyl-CoA + NAD+ <=> 3-Oxooctanoyl-CoA + NADH + H+ (R04745, EC 1.1.1.211). Catalysed by enoyl-CoA hydratase / long-chain 3-hydroxyacyl-CoA dehydrogenase: PTSG_07214.
Step 20: 3-Oxooctanoyl-CoA <=> Hexanoyl-CoA + Acetyl-CoA. Hexanoyl-CoA + Acetyl-CoA <=> CoA + 3-Oxooctanoyl-CoA (R04747, EC 2.3.1.16). Catalysed by acetyl-CoA acyltransferase 2: PTSG_00975; acetyl-CoA acyltransferase: PTSG_10306; acetyl-CoA acyltransferase 1: PTSG_02048.
Step 21: Hexanoyl-CoA <=> trans-Hex-2-enoyl-CoA. Hexanoyl-CoA + FAD <=> trans-Hex-2-enoyl-CoA + FADH2 (R04751, EC 1.3.3.6, 1.3.8.1, 1.3.8.7, 1.3.8.8). Catalysed by acyl-CoA oxidase: PTSG_00839; butyryl-CoA dehydrogenase: PTSG_03010; acyl-CoA dehydrogenase: PTSG_04774, PTSG_10677; long-chain-acyl-CoA dehydrogenase: PTSG_02553.
Step 22: trans-Hex-2-enoyl-CoA <=> (S)-Hydroxyhexanoyl-CoA. (S)-Hydroxyhexanoyl-CoA <=> trans-Hex-2-enoyl-CoA + H2O (R04749, EC 4.2.1.17). Catalysed by enoyl-CoA hydratase: PTSG_03836; enoyl-CoA hydratase / long-chain 3-hydroxyacyl-CoA dehydrogenase: PTSG_07214.
Step 23: (S)-Hydroxyhexanoyl-CoA <=> 3-Oxohexanoyl-CoA. (S)-Hydroxyhexanoyl-CoA + NAD+ <=> 3-Oxohexanoyl-CoA + NADH + H+ (R04748, EC 1.1.1.211). Catalysed by enoyl-CoA hydratase / long-chain 3-hydroxyacyl-CoA dehydrogenase: PTSG_07214.
Step 24: 3-Oxohexanoyl-CoA <=> Butanoyl-CoA + Acetyl-CoA. Acetyl-CoA + Butanoyl-CoA <=> CoA + 3-Oxohexanoyl-CoA (R01177, EC 2.3.1.16, 2.3.1.9). Catalysed by acetyl-CoA C-acetyltransferase: PTSG_07353; acetyl-CoA acyltransferase 2: PTSG_00975; acetyl-CoA acyltransferase: PTSG_10306; acetyl-CoA acyltransferase 1: PTSG_02048.
Step 25: Butanoyl-CoA <=> Crotonoyl-CoA. Butanoyl-CoA + FAD <=> FADH2 + Crotonoyl-CoA (R01175, EC 1.3.3.6, 1.3.8.1, 1.3.8.7). Catalysed by acyl-CoA oxidase: PTSG_00839; butyryl-CoA dehydrogenase: PTSG_03010; acyl-CoA dehydrogenase: PTSG_04774, PTSG_10677.
Step 26: Crotonoyl-CoA <=> (S)-3-Hydroxybutanoyl-CoA. (S)-3-Hydroxybutanoyl-CoA <=> Crotonoyl-CoA + H2O (R03026, EC 4.2.1.17). Catalysed by enoyl-CoA hydratase: PTSG_03836; enoyl-CoA hydratase / long-chain 3-hydroxyacyl-CoA dehydrogenase: PTSG_07214.
Step 27: (S)-3-Hydroxybutanoyl-CoA <=> Acetoacetyl-CoA. Reaction R01975. No gene is listed for this step.
Step 28: Acetoacetyl-CoA <=> Acetyl-CoA. 2 Acetyl-CoA <=> CoA + Acetoacetyl-CoA (R00238, EC 2.3.1.16, 2.3.1.9). Catalysed by acetyl-CoA C-acetyltransferase: PTSG_07353; acetyl-CoA acyltransferase 2: PTSG_00975; acetyl-CoA acyltransferase: PTSG_10306; acetyl-CoA acyltransferase 1: PTSG_02048.

[Reaction sequence 2]
Step 1: Acyl-CoA + Acetyl-CoA => 3-Oxoacyl-CoA. Acyl-CoA + Acetyl-CoA <=> CoA + 3-Oxoacyl-CoA (R00391, EC 2.3.1.16). Catalysed by acetyl-CoA acyltransferase 2: PTSG_00975; acetyl-CoA acyltransferase: PTSG_10306.
Step 2: 3-Oxoacyl-CoA => (3S)-3-Hydroxyacyl-CoA. (3S)-3-Hydroxyacyl-CoA + NAD+ <=> 3-Oxoacyl-CoA + NADH + H+ (R01778, EC 1.1.1.211). Catalysed by enoyl-CoA hydratase / long-chain 3-hydroxyacyl-CoA dehydrogenase: PTSG_07214.
Step 3: (3S)-3-Hydroxyacyl-CoA => trans-2,3-Dehydroacyl-CoA. (3S)-3-Hydroxyacyl-CoA <=> trans-2,3-Dehydroacyl-CoA + H2O (R02685, EC 4.2.1.17). Catalysed by enoyl-CoA hydratase: PTSG_03836; enoyl-CoA hydratase / long-chain 3-hydroxyacyl-CoA dehydrogenase: PTSG_07214.
Step 4: trans-2,3-Dehydroacyl-CoA => Acyl-CoA. Acyl-CoA + NADP+ <=> trans-2,3-Dehydroacyl-CoA + NADPH + H+ (R07162, EC 1.3.1.38). Catalysed by mitochondrial enoyl-[acyl-carrier protein] reductase / trans-2-enoyl-CoA reductase: PTSG_01560.
Step 5: From the substrate of step 1: Butanoyl-CoA + Acetyl-CoA <=> 3-Oxohexanoyl-CoA. Reaction R01177 (PTSG_07353, PTSG_00975, PTSG_10306, PTSG_02048), as in step 24 of reaction sequence 1.
Step 6: 3-Oxohexanoyl-CoA <=> (S)-Hydroxyhexanoyl-CoA. Reaction R04748 (PTSG_07214), as in step 23 of reaction sequence 1.
Step 7: (S)-Hydroxyhexanoyl-CoA <=> trans-Hex-2-enoyl-CoA. Reaction R04749 (PTSG_03836, PTSG_07214), as in step 22 of reaction sequence 1.
Step 8: trans-Hex-2-enoyl-CoA <=> Hexanoyl-CoA. trans-Hex-2-enoyl-CoA + NADPH + H+ <=> Hexanoyl-CoA + NADP+ (R06985, EC 1.3.1.38). Catalysed by mitochondrial enoyl-[acyl-carrier protein] reductase / trans-2-enoyl-CoA reductase: PTSG_01560.
Step 9: Hexanoyl-CoA + Acetyl-CoA <=> 3-Oxooctanoyl-CoA. Reaction R04747 (PTSG_00975, PTSG_10306, PTSG_02048), as in step 20 of reaction sequence 1.
Step 10: 3-Oxooctanoyl-CoA <=> (S)-3-Hydroxyoctanoyl-CoA. Reaction R04745 (PTSG_07214), as in step 19 of reaction sequence 1.
Step 11: (S)-3-Hydroxyoctanoyl-CoA <=> trans-Oct-2-enoyl-CoA. Reaction R04746 (PTSG_03836, PTSG_07214), as in step 18 of reaction sequence 1.
Step 12: trans-Oct-2-enoyl-CoA <=> Octanoyl-CoA. Octanoyl-CoA + NADP+ <=> trans-Oct-2-enoyl-CoA + NADPH + H+ (R03776, EC 1.3.1.38). Catalysed by mitochondrial enoyl-[acyl-carrier protein] reductase / trans-2-enoyl-CoA reductase: PTSG_01560.
Step 13: Octanoyl-CoA + Acetyl-CoA <=> 3-Oxodecanoyl-CoA. Reaction R03778 (PTSG_00975, PTSG_10306, PTSG_02048), as in step 16 of reaction sequence 1.
Step 14: 3-Oxodecanoyl-CoA <=> (S)-Hydroxydecanoyl-CoA. Reaction R04743 (PTSG_07214), as in step 15 of reaction sequence 1.
Step 15: (S)-Hydroxydecanoyl-CoA <=> trans-Dec-2-enoyl-CoA. Reaction R04744 (PTSG_03836, PTSG_07214), as in step 14 of reaction sequence 1.
Step 16: trans-Dec-2-enoyl-CoA <=> Decanoyl-CoA. Decanoyl-CoA + NADP+ <=> trans-Dec-2-enoyl-CoA + NADPH + H+ (R04753, EC 1.3.1.38). Catalysed by mitochondrial enoyl-[acyl-carrier protein] reductase / trans-2-enoyl-CoA reductase: PTSG_01560.
Step 17: Decanoyl-CoA + Acetyl-CoA <=> 3-Oxododecanoyl-CoA. Reaction R04742 (PTSG_00975, PTSG_10306, PTSG_02048), as in step 12 of reaction sequence 1.
Step 18: 3-Oxododecanoyl-CoA <=> (S)-3-Hydroxydodecanoyl-CoA. Reaction R04741 (PTSG_07214), as in step 11 of reaction sequence 1.
Step 19: (S)-3-Hydroxydodecanoyl-CoA <=> 2-trans-Dodecenoyl-CoA. Reaction R04170 (PTSG_03836, PTSG_07214), as in step 10 of reaction sequence 1.
Step 20: 2-trans-Dodecenoyl-CoA <=> Lauroyl-CoA. Lauroyl-CoA + NADP+ <=> 2-trans-Dodecenoyl-CoA + NADPH + H+ (R03856, EC 1.3.1.38). Catalysed by mitochondrial enoyl-[acyl-carrier protein] reductase / trans-2-enoyl-CoA reductase: PTSG_01560.
Step 21: Lauroyl-CoA + Acetyl-CoA <=> 3-Oxotetradecanoyl-CoA. Reaction R03858 (PTSG_00975, PTSG_10306, PTSG_02048), as in step 8 of reaction sequence 1.
Step 22: 3-Oxotetradecanoyl-CoA <=> (S)-3-Hydroxytetradecanoyl-CoA. Reaction R04739 (PTSG_07214), as in step 7 of reaction sequence 1.
Step 23: (S)-3-Hydroxytetradecanoyl-CoA <=> trans-Tetradec-2-enoyl-CoA. Reaction R04740 (PTSG_03836, PTSG_07214), as in step 6 of reaction sequence 1.
Step 24: trans-Tetradec-2-enoyl-CoA <=> Tetradecanoyl-CoA. Tetradecanoyl-CoA + NADP+ <=> trans-Tetradec-2-enoyl-CoA + NADPH + H+ (R03989, EC 1.3.1.38). Catalysed by mitochondrial enoyl-[acyl-carrier protein] reductase / trans-2-enoyl-CoA reductase: PTSG_01560.
Step 25: Tetradecanoyl-CoA + Acetyl-CoA <=> 3-Oxopalmitoyl-CoA. Reaction R03991 (PTSG_00975, PTSG_10306, PTSG_02048), as in step 4 of reaction sequence 1.
Step 26: 3-Oxopalmitoyl-CoA <=> (S)-3-Hydroxyhexadecanoyl-CoA. Reaction R04737 (PTSG_07214), as in step 3 of reaction sequence 1.
Step 27: (S)-3-Hydroxyhexadecanoyl-CoA <=> trans-Hexadec-2-enoyl-CoA. Reaction R04738 (PTSG_03836, PTSG_07214), as in step 2 of reaction sequence 1.
Step 28: trans-Hexadec-2-enoyl-CoA <=> Palmitoyl-CoA. Palmitoyl-CoA + NADP+ <=> trans-Hexadec-2-enoyl-CoA + NADPH + H+ (R01278, EC 1.3.1.38). Catalysed by mitochondrial enoyl-[acyl-carrier protein] reductase / trans-2-enoyl-CoA reductase: PTSG_01560.

[Reaction sequence 3]
Step 1: beta-D-Glucose 6-phosphate <=> D-Glucono-1,5-lactone 6-phosphate. beta-D-Glucose 6-phosphate + NADP+ <=> D-Glucono-1,5-lactone 6-phosphate + NADPH + H+ (R02736, EC 1.1.1.363, 1.1.1.49). Catalysed by glucose-6-phosphate 1-dehydrogenase: PTSG_00304, PTSG_02253; hexose-6-phosphate dehydrogenase: PTSG_02535. Alternatively: beta-D-Glucose 6-phosphate + NAD+ <=> D-Glucono-1,5-lactone 6-phosphate + NADH + H+ (R10907, EC 1.1.1.363). Catalysed by glucose-6-phosphate 1-dehydrogenase: PTSG_00304, PTSG_02253.
Step 2: D-Glucono-1,5-lactone 6-phosphate <=> 6-Phospho-D-gluconate. D-Glucono-1,5-lactone 6-phosphate + H2O <=> 6-Phospho-D-gluconate (R02035, EC 3.1.1.31). Catalysed by 6-phosphogluconolactonase: PTSG_08616; hexose-6-phosphate dehydrogenase: PTSG_02535.
Step 3: 6-Phospho-D-gluconate <=> D-Ribulose 5-phosphate. 6-Phospho-D-gluconate + NADP+ <=> D-Ribulose 5-phosphate + CO2 + NADPH + H+ (R01528, EC 1.1.1.44). Catalysed by 6-phosphogluconate dehydrogenase: PTSG_03758. Alternatively: 6-Phospho-D-gluconate + NAD+ <=> D-Ribulose 5-phosphate + CO2 + NADH + H+ (R10221, EC 1.1.1.343). Catalysed by 6-phosphogluconate dehydrogenase: PTSG_03758.
Step 4: D-Ribulose 5-phosphate <=> D-Xylulose 5-phosphate (R01529, EC 5.1.3.1). Catalysed by ribulose-phosphate 3-epimerase: PTSG_06296.
Step 5: From the product of step 3: D-Ribulose 5-phosphate <=> D-Ribose 5-phosphate. D-Ribose 5-phosphate <=> D-Ribulose 5-phosphate (R01056, EC 5.3.1.6). Catalysed by ribose 5-phosphate isomerase A: PTSG_05473.
Step 6: D-Ribose 5-phosphate + D-Xylulose 5-phosphate <=> Sedoheptulose 7-phosphate + D-Glyceraldehyde 3-phosphate. Sedoheptulose 7-phosphate + D-Glyceraldehyde 3-phosphate <=> D-Ribose 5-phosphate + D-Xylulose 5-phosphate (R01641, EC 2.2.1.1). Catalysed by transketolase: PTSG_02446.
Step 7: Sedoheptulose 7-phosphate + D-Glyceraldehyde 3-phosphate <=> D-Erythrose 4-phosphate + D-Fructose 6-phosphate (R08575, EC 2.2.1.2). Catalysed by transaldolase: PTSG_03398.
Step 8: D-Erythrose 4-phosphate + D-Xylulose 5-phosphate <=> D-Fructose 6-phosphate + D-Glyceraldehyde 3-phosphate. D-Fructose 6-phosphate + D-Glyceraldehyde 3-phosphate <=> D-Erythrose 4-phosphate + D-Xylulose 5-phosphate (R01067, EC 2.2.1.1). Catalysed by transketolase: PTSG_02446.
Step 9: D-Fructose 6-phosphate <=> alpha-D-Glucose 6-phosphate. alpha-D-Glucose 6-phosphate <=> D-Fructose 6-phosphate (R13199, EC 5.3.1.9). Catalysed by glucose-6-phosphate isomerase: PTSG_06510.
Step 10: alpha-D-Glucose 6-phosphate <=> beta-D-Glucose 6-phosphate (R02739, EC 5.1.3.15, 5.3.1.9). Catalysed by glucose-6-phosphate 1-epimerase: PTSG_07295, PTSG_07916; glucose-6-phosphate isomerase: PTSG_06510.

[Reaction sequence 4]
Step 1: Dolichyl phosphate D-mannose + [Protein]-L-serine <=> (Man)1 (Ser/Thr)1. Dolichyl phosphate D-mannose + [Protein]-L-serine <=> Dolichyl phosphate + G13027 (R07620, EC 2.4.1.109). Catalysed by dolichyl-phosphate-mannose-protein mannosyltransferase: PTSG_02529, PTSG_11609.
Step 2: (Man)1 (Ser/Thr)1 <=> (GlcNAc)1 (Man)1 (Ser/Thr)1. UDP-N-acetyl-D-glucosamine + G13027 <=> UDP + G13087 (R11407, EC 2.4.1.312). Catalysed by protein O-mannose beta-1,4-N-acetylglucosaminyltransferase: PTSG_12894.
Step 3: (GlcNAc)1 (Man)1 (Ser/Thr)1 <=> O-mannose core M3. G13087 + UDP-N-acetyl-D-galactosamine <=> O-mannose core M3 + UDP (R12292, EC 2.4.1.313). Catalysed by beta-1,3-N-acetylgalactosaminyltransferase 2: PTSG_06143.
Step 4: O-mannose core M3 <=> Phospho-core M3. O-mannose core M3 + ATP <=> Phospho-core M3 + ADP (R12293, EC 2.7.1.183). Catalysed by glycoprotein-mannosyl O6-kinase: PTSG_04862.
Step 5: New starting compound: CTP + D-Ribitol 5-phosphate <=> CDP-ribitol. CTP + D-Ribitol 5-phosphate <=> Diphosphate + CDP-ribitol (R02921, EC 2.7.7.40). Catalysed by D-ribitol-5-phosphate cytidylyltransferase: PTSG_07710.
Step 6: CDP-ribitol + Phospho-core M3 <=> (GalNAc)1 (GlcNAc)1 (Man)1 (Rib-ol)1 (P)2 (Ser/Thr)1. Phospho-core M3 + CDP-ribitol <=> G13093 + CMP (R12294, EC 2.7.8.-). Catalysed by fukutin: PTSG_09304.
Step 7: (GalNAc)1 (GlcNAc)1 (Man)1 (Rib-ol)1 (P)2 (Ser/Thr)1 <=> (GalNAc)1 (GlcNAc)1 (Man)1 (Rib-ol)2 (P)3 (Ser/Thr)1. G13093 + CDP-ribitol <=> G13094 + CMP (R12295, EC 2.7.8.-). Catalysed by fukutin-related protein: PTSG_06808.
Step 8: (GalNAc)1 (GlcNAc)1 (Man)1 (Rib-ol)2 (P)3 (Ser/Thr)1 <=> (GalNAc)1 (GlcNAc)1 (Man)1 (Rib-ol)2 (Xyl)1 (P)3 (Ser/Thr)1. UDP-D-xylose + G13094 <=> UDP + G13095 (R12244, EC 2.4.2.61). Catalysed by alpha-dystroglycan beta1,4-xylosyltransferase: PTSG_08361.
Step 9: (GalNAc)1 (GlcNAc)1 (Man)1 (Rib-ol)2 (Xyl)1 (P)3 (Ser/Thr)1 <=> (GalNAc)1 (GlcA)1 (GlcNAc)1 (Man)1 (Rib-ol)2 (Xyl)1 (P)3 (Ser/Thr)1. G13095 + UDP-D-glucuronate <=> G13096 + UDP (R12296, EC 2.4.1.-). Catalysed by beta-1,4-glucuronyltransferase 1: PTSG_07914.
Step 10: (GalNAc)1 (GlcA)1 (GlcNAc)1 (Man)1 (Rib-ol)2 (Xyl)1 (P)3 (Ser/Thr)1 <=> (GalNAc)1 (GlcA)1 (GlcNAc)1 (Man)1 (Rib-ol)2 (Xyl)2 (P)3 (Ser/Thr)1. G13096 + UDP-D-xylose <=> G13097 + UDP (R12297, EC 2.4.2.-). Catalysed by glycosyltransferase-like protein LARGE: PTSG_06127.
Step 11: (GalNAc)1 (GlcA)1 (GlcNAc)1 (Man)1 (Rib-ol)2 (Xyl)2 (P)3 (Ser/Thr)1 <=> (GalNAc)1 (GlcA)2 (GlcNAc)1 (Man)1 (Rib-ol)2 (Xyl)2 (P)3 (Ser/Thr)1. G13097 + UDP-D-glucuronate <=> G13098 + UDP (R12298, EC 2.4.1.-). Catalysed by glycosyltransferase-like protein LARGE: PTSG_06127.

[Reaction sequence 5]
Step 1: 5-Phospho-alpha-D-ribose 1-diphosphate <=> 1-(5-Phospho-D-ribosyl)-ATP. 1-(5-Phospho-D-ribosyl)-ATP + Diphosphate <=> ATP + 5-Phospho-alpha-D-ribose 1-diphosphate (R01071, EC 2.4.2.17). Catalysed by ATP phosphoribosyltransferase: PTSG_07028.
Step 2: 1-(5-Phospho-D-ribosyl)-ATP <=> Phosphoribosyl-AMP. 1-(5-Phospho-D-ribosyl)-ATP + H2O <=> Phosphoribosyl-AMP + Diphosphate (R04035, EC 3.6.1.31). Catalysed by phosphoribosyl-ATP pyrophosphohydrolase / phosphoribosyl-AMP cyclohydrolase / histidinol dehydrogenase: PTSG_05145.
Step 3: Phosphoribosyl-AMP <=> 5-(5-Phospho-D-ribosylaminoformimino)-1-(5-phosphoribosyl)-imidazole-4-carboxamide. Phosphoribosyl-AMP + H2O <=> 5-(5-Phospho-D-ribosylaminoformimino)-1-(5-phosphoribosyl)-imidazole-4-carboxamide (R04037, EC 3.5.4.19). Catalysed by phosphoribosyl-ATP pyrophosphohydrolase / phosphoribosyl-AMP cyclohydrolase / histidinol dehydrogenase: PTSG_05145.
Step 4: 5-(5-Phospho-D-ribosylaminoformimino)-1-(5-phosphoribosyl)-imidazole-4-carboxamide <=> N-(5'-Phospho-D-1'-ribulosylformimino)-5-amino-1-(5''-phospho-D-ribosyl)-4-imidazolecarboxamide (R04640, EC 5.3.1.16). Catalysed by phosphoribosylformimino-5-aminoimidazole carboxamide ribotide isomerase: PTSG_06610.
Step 5: N-(5'-Phospho-D-1'-ribulosylformimino)-5-amino-1-(5''-phospho-D-ribosyl)-4-imidazolecarboxamide <=> D-erythro-1-(Imidazol-4-yl)glycerol 3-phosphate. N-(5'-Phospho-D-1'-ribulosylformimino)-5-amino-1-(5''-phospho-D-ribosyl)-4-imidazolecarboxamide + L-Glutamine <=> D-erythro-1-(Imidazol-4-yl)glycerol 3-phosphate + 1-(5'-Phosphoribosyl)-5-amino-4-imidazolecarboxamide + L-Glutamate (R04558, EC 4.3.2.10). Catalysed by imidazole glycerol-phosphate synthase: PTSG_04501.
Step 6: D-erythro-1-(Imidazol-4-yl)glycerol 3-phosphate <=> 3-(Imidazol-4-yl)-2-oxopropyl phosphate. D-erythro-1-(Imidazol-4-yl)glycerol 3-phosphate <=> 3-(Imidazol-4-yl)-2-oxopropyl phosphate + H2O (R03457, EC 4.2.1.19). Catalysed by imidazoleglycerol-phosphate dehydratase: PTSG_05132.
Step 7: 3-(Imidazol-4-yl)-2-oxopropyl phosphate <=> L-Histidinol phosphate. L-Histidinol phosphate + 2-Oxoglutarate <=> 3-(Imidazol-4-yl)-2-oxopropyl phosphate + L-Glutamate (R03243, EC 2.6.1.9). Catalysed by histidinol-phosphate aminotransferase: PTSG_04348.
Step 8: L-Histidinol phosphate <=> L-Histidinol. L-Histidinol phosphate + H2O <=> L-Histidinol + Orthophosphate (R03013, EC 3.1.3.15). Catalysed by histidinol-phosphatase (PHP family): PTSG_06037.
Step 9: L-Histidinol <=> L-Histidinal. L-Histidinol + NAD+ <=> L-Histidinal + NADH + H+ (R03012, EC 1.1.1.23). Catalysed by phosphoribosyl-ATP pyrophosphohydrolase / phosphoribosyl-AMP cyclohydrolase / histidinol dehydrogenase: PTSG_05145.
Step 10: L-Histidinal <=> L-Histidine. L-Histidinal + H2O + NAD+ <=> L-Histidine + NADH + H+ (R01163, EC 1.1.1.23). Catalysed by phosphoribosyl-ATP pyrophosphohydrolase / phosphoribosyl-AMP cyclohydrolase / histidinol dehydrogenase: PTSG_05145.

[Reaction sequence 6]
Step 1: ADP <=> dADP. dADP + Thioredoxin disulfide + H2O <=> Thioredoxin + ADP (R02017, EC 1.17.4.1). Catalysed by ribonucleoside-diphosphate reductase subunit M1: PTSG_01558; ribonucleoside-diphosphate reductase subunit M2: PTSG_03851.
Step 2: dADP <=> dATP. ATP + dADP <=> ADP + dATP (R01137, EC 2.7.4.6). Catalysed by nucleoside-diphosphate kinase: PTSG_02784, PTSG_08548, PTSG_10014; adenylate/nucleoside-diphosphate kinase: PTSG_04870.
Step 3: New starting compound: GDP <=> dGDP. dGDP + Thioredoxin disulfide + H2O <=> GDP + Thioredoxin (R02019, EC 1.17.4.1). Catalysed by ribonucleoside-diphosphate reductase subunit M1: PTSG_01558; ribonucleoside-diphosphate reductase subunit M2: PTSG_03851.
Step 4: dGDP <=> dGTP. ATP + dGDP <=> ADP + dGTP (R01857, EC 2.7.4.6). Catalysed by nucleoside-diphosphate kinase: PTSG_02784, PTSG_08548, PTSG_10014; adenylate/nucleoside-diphosphate kinase: PTSG_04870.
Step 5: New starting compound: CDP <=> dCDP. dCDP + Thioredoxin disulfide + H2O <=> Thioredoxin + CDP (R02024, EC 1.17.4.1). Catalysed by ribonucleoside-diphosphate reductase subunit M1: PTSG_01558; ribonucleoside-diphosphate reductase subunit M2: PTSG_03851.
Step 6: dCDP <=> dCTP. ATP + dCDP <=> ADP + dCTP (R02326, EC 2.7.4.6). Catalysed by nucleoside-diphosphate kinase: PTSG_02784, PTSG_08548, PTSG_10014; adenylate/nucleoside-diphosphate kinase: PTSG_04870.
Step 7: New starting compound: UDP <=> dUDP. dUDP + Thioredoxin disulfide + H2O <=> Thioredoxin + UDP (R02018, EC 1.17.4.1). Catalysed by ribonucleoside-diphosphate reductase subunit M1: PTSG_01558; ribonucleoside-diphosphate reductase subunit M2: PTSG_03851.
Step 8: dUDP <=> dUTP. ATP + dUDP <=> ADP + dUTP (R02331, EC 2.7.4.6). Catalysed by nucleoside-diphosphate kinase: PTSG_02784, PTSG_08548, PTSG_10014; adenylate/nucleoside-diphosphate kinase: PTSG_04870.

[Reaction sequence 7]
Step 1: (6Z,9Z,12Z,15Z,18Z,21Z)-Tetracosahexaenoyl-CoA => (2E,6Z,9Z,12Z,15Z,18Z,21Z)-Tetracosaheptaenoyl-CoA. (6Z,9Z,12Z,15Z,18Z,21Z)-Tetracosahexaenoyl-CoA + Oxygen <=> (2E,6Z,9Z,12Z,15Z,18Z,21Z)-Tetracosaheptaenoyl-CoA + Hydrogen peroxide (R07934, EC 1.3.3.6). Catalysed by acyl-CoA oxidase: PTSG_00839.
Step 2: (2E,6Z,9Z,12Z,15Z,18Z,21Z)-Tetracosaheptaenoyl-CoA => (3R,6Z,9Z,12Z,15Z,18Z,21Z)-3-Hydroxytetracosahexaenoyl-CoA. (3R,6Z,9Z,12Z,15Z,18Z,21Z)-3-Hydroxytetracosahexaenoyl-CoA <=> (2E,6Z,9Z,12Z,15Z,18Z,21Z)-Tetracosaheptaenoyl-CoA + H2O (R07935, EC 4.2.1.119). Catalysed by (3R)-3-hydroxyacyl-CoA dehydrogenase / 3a,7a,12a-trihydroxy-5b-cholest-24-enoyl-CoA hydratase / enoyl-CoA hydratase 2: PTSG_04583.
Step 3: (3R,6Z,9Z,12Z,15Z,18Z,21Z)-3-Hydroxytetracosahexaenoyl-CoA => (6Z,9Z,12Z,15Z,18Z,21Z)-3-Oxotetracosahexaenoyl-CoA. (3R,6Z,9Z,12Z,15Z,18Z,21Z)-3-Hydroxytetracosahexaenoyl-CoA + NAD+ <=> (6Z,9Z,12Z,15Z,18Z,21Z)-3-Oxotetracosahexaenoyl-CoA + NADH + H+ (R07936, EC 1.1.1.-). Catalysed by (3R)-3-hydroxyacyl-CoA dehydrogenase / 3a,7a,12a-trihydroxy-5b-cholest-24-enoyl-CoA hydratase / enoyl-CoA hydratase 2: PTSG_04583.
Step 4: (6Z,9Z,12Z,15Z,18Z,21Z)-3-Oxotetracosahexaenoyl-CoA => (4Z,7Z,10Z,13Z,16Z,19Z)-Docosahexaenoyl-CoA. (4Z,7Z,10Z,13Z,16Z,19Z)-Docosahexaenoyl-CoA + Acetyl-CoA <=> CoA + (6Z,9Z,12Z,15Z,18Z,21Z)-3-Oxotetracosahexaenoyl-CoA (R07937, EC 2.3.1.16). Catalysed by acetyl-CoA acyltransferase 1: PTSG_02048.
Step 5: New starting compound: (6Z,9Z,12Z,15Z,18Z)-Tetracosapentaenoyl-CoA => (2E,6Z,9Z,12Z,15Z,18Z)-Tetracosahexaenoyl-CoA. (6Z,9Z,12Z,15Z,18Z)-Tetracosapentaenoyl-CoA + Oxygen <=> (2E,6Z,9Z,12Z,15Z,18Z)-Tetracosahexaenoyl-CoA + Hydrogen peroxide (R07950, EC 1.3.3.6). Catalysed by acyl-CoA oxidase: PTSG_00839.
Step 6: (2E,6Z,9Z,12Z,15Z,18Z)-Tetracosahexaenoyl-CoA => (3R,6Z,9Z,12Z,15Z,18Z)-3-Hydroxytetracosapentaenoyl-CoA. (3R,6Z,9Z,12Z,15Z,18Z)-3-Hydroxytetracosapentaenoyl-CoA <=> (2E,6Z,9Z,12Z,15Z,18Z)-Tetracosahexaenoyl-CoA + H2O (R07951, EC 4.2.1.119). Catalysed by (3R)-3-hydroxyacyl-CoA dehydrogenase / 3a,7a,12a-trihydroxy-5b-cholest-24-enoyl-CoA hydratase / enoyl-CoA hydratase 2: PTSG_04583.
Step 7: (3R,6Z,9Z,12Z,15Z,18Z)-3-Hydroxytetracosapentaenoyl-CoA => (6Z,9Z,12Z,15Z,18Z)-3-Oxotetracosapentaenoyl-CoA. (3R,6Z,9Z,12Z,15Z,18Z)-3-Hydroxytetracosapentaenoyl-CoA + NAD+ <=> (6Z,9Z,12Z,15Z,18Z)-3-Oxotetracosapentaenoyl-CoA + NADH + H+ (R07952, EC 1.1.1.-). Catalysed by (3R)-3-hydroxyacyl-CoA dehydrogenase / 3a,7a,12a-trihydroxy-5b-cholest-24-enoyl-CoA hydratase / enoyl-CoA hydratase 2: PTSG_04583.
Step 8: (6Z,9Z,12Z,15Z,18Z)-3-Oxotetracosapentaenoyl-CoA => (4Z,7Z,10Z,13Z,16Z)-Docosapentaenoyl-CoA. (4Z,7Z,10Z,13Z,16Z)-Docosapentaenoyl-CoA + Acetyl-CoA <=> CoA + (6Z,9Z,12Z,15Z,18Z)-3-Oxotetracosapentaenoyl-CoA (R07953, EC 2.3.1.16). Catalysed by acetyl-CoA acyltransferase 1: PTSG_02048.

[Reaction sequence 8 (genes listed for only part of it)]
Step 1: AMP <=> IMP. AMP + H2O <=> IMP + Ammonia (R00181, EC 3.5.4.6). Catalysed by AMP deaminase: PTSG_05863.
Step 2: IMP <=> Inosine. IMP + H2O <=> Inosine + Orthophosphate (R01126, EC 3.1.3.5). Catalysed by 5'-nucleotidase: PTSG_12614.
Step 3: From the substrate of step 1: AMP <=> Adenosine. AMP + H2O <=> Adenosine + Orthophosphate (R00183, EC 3.1.3.5). Catalysed by 5'-nucleotidase: PTSG_12614.
Step 4: Adenosine <=> Inosine. Reaction R01560. No gene is listed for this step.
Step 5: Inosine <=> Hypoxanthine. Inosine + Orthophosphate <=> Hypoxanthine + alpha-D-Ribose 1-phosphate (R01863, EC 2.4.2.1). Catalysed by purine-nucleoside phosphorylase: PTSG_10686.
Step 6: Hypoxanthine <=> Xanthine. Hypoxanthine + NAD+ + H2O <=> Xanthine + NADH + H+ (R01768, EC 1.17.1.4). Catalysed by xanthine dehydrogenase/oxidase: PTSG_04607. Alternatively: Hypoxanthine + Oxygen + H2O <=> Xanthine + Hydrogen peroxide (R01769, EC 1.17.3.2). Catalysed by xanthine dehydrogenase/oxidase: PTSG_04607.
Step 7: Xanthine <=> Urate. Xanthine + NAD+ + H2O <=> Urate + NADH + H+ (R02103, EC 1.17.1.4). Catalysed by xanthine dehydrogenase/oxidase: PTSG_04607. Alternatively: Xanthine + H2O + Oxygen <=> Urate + Hydrogen peroxide (R02107, EC 1.17.3.2). Catalysed by xanthine dehydrogenase/oxidase: PTSG_04607.

[Reaction sequence 9]
Step 1: L-Tryptophan <=> L-Formylkynurenine. L-Tryptophan + Oxygen <=> L-Formylkynurenine (R00678, EC 1.13.11.11, 1.13.11.52). Catalysed by tryptophan 2,3-dioxygenase: PTSG_06450; indoleamine 2,3-dioxygenase: PTSG_11822.
Step 2: L-Formylkynurenine <=> L-Kynurenine. L-Formylkynurenine + H2O <=> Formate + L-Kynurenine (R01959, EC 3.5.1.9). Catalysed by arylformamidase: PTSG_03628.
Step 3: L-Kynurenine <=> 3-Hydroxy-L-kynurenine. L-Kynurenine + Oxygen + NADPH + H+ <=> 3-Hydroxy-L-kynurenine + NADP+ + H2O (R01960, EC 1.14.13.9). Catalysed by kynurenine 3-monooxygenase: PTSG_05665.
Step 4: 3-Hydroxy-L-kynurenine <=> 3-Hydroxyanthranilate. 3-Hydroxy-L-kynurenine + H2O <=> 3-Hydroxyanthranilate + L-Alanine (R02668, EC 3.7.1.3). Catalysed by kynureninase: PTSG_00703.
Step 5: 3-Hydroxyanthranilate <=> 2-Amino-3-carboxymuconate semialdehyde. 3-Hydroxyanthranilate + Oxygen <=> 2-Amino-3-carboxymuconate semialdehyde (R02665, EC 1.13.11.6). Catalysed by 3-hydroxyanthranilate 3,4-dioxygenase: PTSG_05774.
Step 6: 2-Amino-3-carboxymuconate semialdehyde <=> Quinolinate. Quinolinate + H2O <=> 2-Amino-3-carboxymuconate semialdehyde (R04293). Non-enzymatic.
Step 7: Quinolinate <=> Nicotinate D-ribonucleotide. Nicotinate D-ribonucleotide + Diphosphate + CO2 <=> Quinolinate + 5-Phospho-alpha-D-ribose 1-diphosphate (R03348, EC 2.4.2.19). Catalysed by nicotinate-nucleotide pyrophosphorylase (carboxylating): PTSG_00698.
Step 8: Nicotinate D-ribonucleotide <=> Deamino-NAD+. ATP + Nicotinate D-ribonucleotide <=> Diphosphate + Deamino-NAD+ (R03005, EC 2.7.7.1, 2.7.7.18). Catalysed by nicotinamide mononucleotide adenylyltransferase: PTSG_08369.
Step 9: Deamino-NAD+ <=> NAD+. ATP + Deamino-NAD+ + L-Glutamine + H2O <=> AMP + Diphosphate + NAD+ + L-Glutamate (R00257, EC 6.3.5.1). Catalysed by NAD+ synthase (glutamine-hydrolysing): PTSG_03736.

This pathway is Metabolic pathways - Salpingoeca rosetta.
KEGG pathway sre01100
Class: Pathway map
